Cell Envelope Biosynthesis in Bacillus subtilis subsp. subtilis str. 168
Subsystem of cl2-2c_transposed_filled_constrained (YahyaFarooqi/AntiGEM), a genome-scale metabolic model of Bacillus subtilis subsp. subtilis str. 168. It holds 17 reactions and 18 genes.
The model file names no subsystems; reactions are grouped by the subsystem or pathway that their identifiers have in BiGG, VMH, KEGG or MetaCyc, so a group may be only a fragment of its pathway.

- 2 D-Alanine + ATP => ADP + D-Alanyl-D-alanine + H+ + Phosphate in the cytosol. D-alanine-D-alanine ligase (reversible) (EC 6.3.2.4), encoded by ddlA.
- D-Alanyl-D-alanine + ATP + UDP-N-acetylmuramoyl-L-alanyl-D-gamma-glutamyl-meso-2,6-diaminopimelate => ADP + H+ + Phosphate + UDP-N-acetylmuramoyl-L-alanyl-D-glutamyl-meso-2,6-diaminopimeloyl-D-alanyl-D-alanine in the cytosol. UDP-N-acetylmuramoyl-L-alanyl-D-glutamyl-meso-2,6-diaminopimeloyl-D-alanyl-D-alanine synthetase (EC 6.3.2.10), encoded by murF.
- Undecaprenyl phosphate + UDP-N-acetylmuramoyl-L-alanyl-D-glutamyl-meso-2,6-diaminopimeloyl-D-alanyl-D-alanine => Undecaprenyl-diphospho-N-acetylmuramoyl-L-alanyl-D-glutamyl-meso-2,6-diaminopimeloyl-D-alanyl-D-alanine + UMP in the cytosol. Phospho-N-acetylmuramoyl-pentapeptide-transferase (meso-2,6-diaminopimelate) (EC 2.7.8.13), encoded by mraY.
- UDP-N-acetyl-D-glucosamine + Undecaprenyl-diphospho-N-acetylmuramoyl-L-alanyl-D-glutamyl-meso-2,6-diaminopimeloyl-D-alanyl-D-alanine => H+ + Undecaprenyl-diphospho-N-acetylmuramoyl-(N-acetylglucosamine)-L-ala-D-glu-meso-2,6-diaminopimeloyl-D-ala-D-ala + UDP in the cytosol. UDP-N-acetylglucosamine-N-acetylmuramyl-(pentapeptide)pyrophosphoryl-undecaprenol N-acetylglucosamine transferase (EC 2.4.1.227), encoded by murG.
- D-Glucose 1-phosphate + H+ + UTP => Diphosphate + UDPglucose in the cytosol. UTP-glucose-1-phosphate uridylyltransferase (irreversible) (EC 2.7.7.9, 2.7.7.64), encoded by gtaB.
- D-Fructose 6-phosphate + L-Glutamine => D-Glucosamine 6-phosphate + L-Glutamate in the cytosol. Glutamine-fructose-6-phosphate transaminase (EC 2.6.1.16), encoded by glmS.
- D-Glucosamine 6-phosphate => D-Glucosamine 1-phosphate in the cytosol. Phosphoglucosamine mutase (EC 5.4.2.10), encoded by glmM.
- Acetyl-CoA + D-Glucosamine 1-phosphate => N-Acetyl-D-glucosamine 1-phosphate + CoA + H+ in the cytosol. Glucosamine-1-phosphate N-acetyltransferase (EC 2.3.1.4, 2.3.1.157), encoded by glmU.
- N-Acetyl-D-glucosamine 1-phosphate + H+ + UTP => Diphosphate + UDP-N-acetyl-D-glucosamine in the cytosol. UDP-N-acetylglucosamine diphosphorylase (EC 2.7.7.23), encoded by glmU.
- UDP-N-acetyl-D-glucosamine => UDP-N-acetyl-D-mannosamine in the cytosol. UDP-N-acetylglucosamine 2-epimerase (EC 5.1.3.14), encoded by mnaA.
- Phosphoenolpyruvate + UDP-N-acetyl-D-glucosamine => Phosphate + UDP-N-acetyl-3-O-(1-carboxyvinyl)-D-glucosamine in the cytosol. UDP-N-acetylglucosamine 1-carboxyvinyltransferase (EC 2.5.1.7), encoded by murAA or murAB.
- H+ + NADPH + UDP-N-acetyl-3-O-(1-carboxyvinyl)-D-glucosamine => NADP+ + UDP-N-acetylmuramate in the cytosol. UDP-N-acetylenolpyruvoylglucosamine reductase (EC 1.3.1.98), encoded by murB.
- L-Alanine + ATP + UDP-N-acetylmuramate => ADP + H+ + Phosphate + UDP-N-acetylmuramoyl-L-alanine in the cytosol. UDP-N-acetylmuramoyl-L-alanine synthetase (EC 6.3.2.8), encoded by murC.
- ATP + D-Glutamate + UDP-N-acetylmuramoyl-L-alanine => ADP + H+ + Phosphate + UDP-N-acetylmuramoyl-L-alanyl-D-glutamate in the cytosol. UDP-N-acetylmuramoyl-L-alanyl-D-glutamate synthetase (EC 6.3.2.9), encoded by murD.
- Meso-2,6-Diaminoheptanedioate + ATP + UDP-N-acetylmuramoyl-L-alanyl-D-glutamate => ADP + H+ + Phosphate + UDP-N-acetylmuramoyl-L-alanyl-D-gamma-glutamyl-meso-2,6-diaminopimelate in the cytosol. UDP-N-acetylmuramoyl-L-alanyl-D-glutamyl-meso-2,6-diaminopimelate synthetase (EC 6.3.2.13), encoded by murE.
- L-Glutamate => D-Glutamate in the cytosol. Glutamate racemase (EC 5.1.1.3), encoded by murI or rcmE.
- H2O + Undecaprenyl diphosphate => H+ + Phosphate + Undecaprenyl phosphate in the cytosol. Undecaprenyl-diphosphatase, encoded by uppP.

Genes: ddlA, glmU, gtaB, murI, rcmE, glmS, murE, mnaA, murG, murAA, murAB, murD, murC, murB, uppP, murF, mraY, glmM